One subsystem of iCN718 strain model 470.1867, a genome-scale metabolic model of Acinetobacter baumannii strain 470.1867: 20 reactions and 25 genes.

- ATP C10H12N5O13P3 + L-Glutamate → ADP C10H12N5O10P2 + L-Glutamate 5-phosphate in the cytosol. Glutamate 5-kinase (EC 2.7.2.11), encoded by ABAYE0962.
- L-Glutamate 5-phosphate + H+ + NADPH → L-Glutamate 5-semialdehyde + NADP+ + Phosphate in the cytosol. Glutamate-5-semialdehyde dehydrogenase (EC 1.2.1.41), encoded by ABAYE3276.
- L-Glutamate 5-semialdehyde ⇌ 1-Pyrroline-5-carboxylate + H2O + H+ in the cytosol. L-glutamate 5-semialdehyde dehydratase (spontaneous), no gene assigned.
- 1-Pyrroline-5-carboxylate + 2 H+ + NADPH ⇌ NADP+ + L-Proline in the cytosol. Pyrroline-5-carboxylate reductase (EC 1.5.1.2), encoded by ABAYE2533 or ABAYE3151.
- 1-Pyrroline-5-carboxylate + 2 H+ + NADH → NAD+ + L-Proline in the cytosol. Pyrroline-5-carboxylate reductase(nadh) (EC 1.5.1.2, 1.5.99.8), encoded by ABAYE2533 or ABAYE3151.
- Acetyl-CoA + L-Glutamate → N-Acetyl-L-glutamate + CoA + H+ in the cytosol. N-acetylglutamate synthase (EC 2.3.1.1), encoded by ABAYE3105 or ABAYE3839.
- N-Acetyl-L-glutamate + ATP C10H12N5O13P3 → N-Acetyl-L-glutamyl 5-phosphate + ADP C10H12N5O10P2 in the cytosol. Acetylglutamate kinase (EC 2.7.2.8), encoded by ABAYE2927.
- N-Acetyl-L-glutamyl 5-phosphate + H+ + NADPH → N-Acetyl-L-glutamate 5-semialdehyde + NADP+ + Phosphate in the cytosol. N-acetyl-g-glutamyl-phosphate reductase (EC 1.2.1.38), encoded by ABAYE1653.
- N-Acetyl-L-glutamate 5-semialdehyde + L-Glutamate → N2-Acetyl-L-ornithine + 2-Oxoglutarate in the cytosol. Acetylornithine transaminase (EC 2.6.1.11), encoded by ABAYE1625.
- N2-Acetyl-L-ornithine + L-Glutamate ⇌ N-Acetyl-L-glutamate + Ornithine in the cytosol. Ornithine transacetylase (EC 2.3.1.35), encoded by ABAYE3105.
- Carbamoyl phosphate + Ornithine → L-Citrulline + H+ + Phosphate in the cytosol. Ornithine carbamoyltransferase (EC 2.1.3.3), encoded by ABAYE1571.
- L-Aspartate + ATP C10H12N5O13P3 + L-Citrulline ⇌ AMP C10H12N5O7P + N(omega)-(L-Arginino)succinate + H+ + Diphosphate in the cytosol. Argininosuccinate synthase (EC 6.3.4.5), encoded by ABAYE2641.
- N(omega)-(L-Arginino)succinate ⇌ L-Arginine + Fumarate in the cytosol. Argininosuccinate lyase (EC 4.3.2.1), encoded by ABAYE3511.
- H2O + N4 Acetylaminobutanal C6H11NO2 + NAD+ ⇌ 4 Acetamidobutanoate C6H10NO3 + 2 H+ + NADH in the cytosol. N4 AcetylaminobutanalNAD oxidoreductase (EC 1.2.1.3), encoded by ABAYE1028 or ABAYE1460 or ABAYE2333 or ABAYE2837.
- 4-Aminobutanal + H2O + NADP+ ⇌ 4-Aminobutanoate + 2 H+ + NADPH in the cytosol. 4-Aminobutyraldehyde:NAD+ oxidoreductase (EC 1.2.1, 1.2.1.3), encoded by ABAYE1028 or ABAYE1460 or ABAYE2333 or ABAYE2837.
- 4-Aminobutanoate + L-Histidine ⇌ H2O + Homocarnosine in the cytosol. Alpha-Aminobutyryl histidine hydrolase (EC 3.4.13.18, 3.4.13.20, 3.4.13.3), encoded by ABAYE1209.
- 5-Methylthioadenosine + H2O ⇌ 5-Methylthio-D-ribose + Adenine in the cytosol. Methylthioadenosine nucleosidase (EC 3.2.2.16, 3.2.2.9), encoded by ABAYE3028 or ABAYE3846.
- 4 Guanidinobutanamide C5H13N4O + H2O ⇌ 4 Guanidinobutanoate C5H11N3O2 + Ammonium in the cytosol. GUANIDINOBUTANAMIDE-NH3-RXN (EC 3.5.1.4), encoded by ABAYE1700 or ABAYE2422.
- H2O + 2 H+ + Urea CH4N2O ⇌ CO2 + 2 Ammonium in the cytosol. Urease (EC 3.5.1.5), encoded by ABAYE2776 and ABAYE2777 and ABAYE2778.
- Allophanate C2H3N2O3 + H2O + 3 H+ ⇌ 2 CO2 + 2 Ammonium in the cytosol. Allophanate hydrolase (EC 3.5.1.54), encoded by ABAYE2439.

Genes: ABAYE0962, ABAYE3276, ABAYE2533, ABAYE3151, ABAYE3105, ABAYE3839, ABAYE2927, ABAYE1653, ABAYE1625, ABAYE1571, ABAYE2641, ABAYE3511, ABAYE1028, ABAYE1460, ABAYE2333, ABAYE2837, ABAYE3028, ABAYE3846, ABAYE1209, ABAYE1700, ABAYE2422, ABAYE2776, ABAYE2777, ABAYE2778, ABAYE2439

Subsystem: Urea cycle and metabolism of amino groups